Pentose and glucuronate interconversions in Streptococcus agalactiae CCUG 44050
Subsystem of AGORA2 Streptococcus agalactiae CCUG 44050, a genome-scale metabolic model of Streptococcus agalactiae CCUG 44050, version 2.01. It holds 19 reactions and 25 genes.

1. D-Arabinonate hydro-lyase (ABNTHL)
   D-Arabinonate ⇌ 2-Dehydro-3-deoxy-D-xylonate + H2O  (cytosol)
   Genes: WP_001270881.1

2. L-arabinitol:NADP oxidoreductase (ABTOXy), EC 1.1.1.21
   L-arabinitol + NADP+ ⇌ L-arabinose + H+ + NADPH  (cytosol)
   Genes: SAG0068_RS116125

3. L-arabinose isomerase (ARAI), EC 5.3.1.4
   L-arabinose ⇌ L-Ribulose  (cytosol)
   Genes: SAG0068_RS111960 or SAG0068_RS112130 or WP_001294263.1

4. 2-deoxy-D-gluconate 3-dehydrogenase (DOGDH)
   2-Deoxy-D-gluconate + NAD+ ⇌ 3-Dehydro-2-deoxy-D-gluconate + H+ + NADH  (cytosol)
   Genes: SAG0068_RS117005

5. D-Gluconate:NAD+ 5-oxidoreductase (GLCNOR)
   D-gluconate + NAD+ ⇌ 5-Dehydro-D-gluconate + H+ + NADH  (cytosol)
   Genes: dhuD

6. D-Galactono-1,4-lactone hydroxyacylhydrolase (GLHAH)
   gamma-D-Galactonolactone + H2O ⇌ D-Galactonate + H+  (cytosol)
   Genes: WP_000240202.1

7. ATP:D-galacturonate 1-phosphotransferase (GLRNTPT)
   ATP + D-Galacturonate ⇌ ADP + D-Galacturonate 1-phosphate  (cytosol)
   Genes: udk

8. glucuronate isomerase (D-glucuronate) (GUI1), EC 5.3.1.12
   D-glucuronate ⇌ D-Fructuronate  (cytosol)
   Genes: WP_000143790.1 or SAG0068_RS114040

9. Mannonate oxidoreductase (MANAO), EC 1.1.1.57
   D-Mannonate + NAD+ ⇌ D-Fructuronate + H+ + NADH  (cytosol)
   Genes: SAG0068_RS114050

10. glucuronate isomerase (D-galacturonate) (GUI2), EC 5.3.1.12
   D-Galacturonate ⇌ D-Tagaturonate  (cytosol)
   Genes: SAG0068_RS114040 or WP_000143790.1

11. D-mannonate hydrolyase (MNNH), EC 4.2.1.8
   D-Mannonate → 2-Dehydro-3-deoxy-D-gluconate + H2O  (cytosol)
   Genes: WP_000426044.1 or SAG0068_RS114045

12. 2-dehydro-3-deoxygluconokinase (DDGLK), EC 2.7.1.178, 2.7.1.45
   2-Dehydro-3-deoxy-D-gluconate + ATP → 2-Dehydro-3-deoxy-D-gluconate 6-phosphate + ADP + H+  (cytosol)
   Genes: (SAG0068_RS116995 or SAG0068_RS114020) or SAG0068_RS113005

13. 2-deoxy-D-gluconate 3-dehydrogenase (DGC3D2)
   2-Dehydro-3-deoxy-D-gluconate + NAD+ ⇌ 2,5-Diketo-3-deoxy-D-gluconate + H+ + NADH  (cytosol)
   Genes: SAG0068_RS117005

14. L-ribulose-5-phosphate 3-epimerase (RB5PE), EC 5.1.3.22, 5.-.-.-
   L-Ribulose 5-phosphate ⇌ L-Xylulose 5-phosphate  (cytosol)
   Genes: QOR44_RS02455 or SAG0068_RS118180

15. L-ribulose-phosphate 4-epimerase (RBP4E), EC 5.1.3.4
   L-Ribulose 5-phosphate ⇌ D-xylulose 5-phosphate(2-)  (cytosol)
   Genes: SAG0068_RS117210 or WP_001129979.1

16. Rhamnulose-1-phosphate aldolase (xylulose-1-phosphate) (RMPA2), EC 4.1.2.19
   L-Xylulose 1-phosphate → Dihydroxyacetone phosphate + glycolaldehyde  (cytosol)
   Genes: SAG0068_RS117265

17. UDP galactose:undecaprenyl-phosphate galactose phosphotransferase (UCPGPT)
   Undecaprenyl phosphate + UDP-D-galactose(2-) ⇌ alpha-D-Galactosyl-diphosphoundecaprenol + UMP  (cytosol)
   Genes: SAG0068_RS118470

18. UDP-glucose 4,6-hydro-lyase (UDP-4-dehydro-6-deoxy-D-glucose-forming) (UDPG46HL)
   UDPglucose ⇌ H2O + UDP-4-dehydro-6-deoxy-D-glucose  (cytosol)
   Genes: SAG0068_RS114045 or WP_000426044.1

19. xylose isomerase (XYLI1), EC 5.3.1.5
   aldehydo-D-xylose ⇌ D-xylulose  (cytosol)
   Genes: QOR44_RS02235 or SAG0068_RS115195

Genes: WP_001270881.1, SAG0068_RS116125, SAG0068_RS111960, SAG0068_RS112130, WP_001294263.1, SAG0068_RS116995, SAG0068_RS114020, SAG0068_RS113005, SAG0068_RS117005, dhuD, WP_000240202.1, udk, WP_000143790.1, SAG0068_RS114040, SAG0068_RS114050, WP_000426044.1, SAG0068_RS114045, QOR44_RS02455, SAG0068_RS118180, SAG0068_RS117210, WP_001129979.1, SAG0068_RS117265, SAG0068_RS118470, QOR44_RS02235, SAG0068_RS115195